Peptidoglycan biosynthesis in Shouchella clausii KSM-K16
Subsystem of KBase model GCF_000009825.1, a genome-scale metabolic model of Shouchella clausii KSM-K16. It holds 7 reactions and 6 genes.
The model file names no subsystems; reactions are grouped by the subsystem or pathway that their identifiers have in BiGG, VMH, KEGG or MetaCyc, so a group may be only a fragment of its pathway.

1. Undecaprenyl-diphosphate phosphohydrolase, EC 3.6.1.27
   H2O + Bactoprenyl diphosphate -> Phosphate + 2 H+ + Undecaprenylphosphate  (cytosol)
   Genes: ABC_RS16875 and ABC_RS09315

2. UDPMurAc(oyl-L-Ala-D-gamma-Glu-L-Lys-D-Ala-D-Ala):undecaprenyl-phosphate phospho-N-acetylmuramoyl-pentapeptide-transferase, EC 2.7.8.13
   Undecaprenylphosphate + UDPMurAc(oyl-L-Ala-D-gamma-Glu-L-Lys-D-Ala-D-Ala) <-> UMP + MurAc(oyl-L-Ala-D-gamma-Glu-L-Lys-D-Ala-D-Ala)-diphospho- undecaprenol  (cytosol)
   Genes: ABC_RS12265

3. UDP-N-acetylmuramoyl-L-alanyl-gamma-D-glutamyl-meso-2,6-diaminopimeloyl-D-alanyl-D-alanine:undecaprenyl-phosphate phospho-N-acetylmuramoyl-pentapeptide-transferase, EC 2.7.8.13
   Undecaprenylphosphate + UDP-N-acetylmuramoyl-L-alanyl-D-glutamyl-6-carboxy-L-lysyl-D-alanyl- D-alanine <-> UMP + Undecaprenyl-diphospho-N-acetylmuramoyl-L-alanyl-D-glutamyl-meso-2-6-diaminopimeloyl-D-alanyl-D-alanine  (cytosol)
   Genes: ABC_RS12265

4. UDP-N-acetyl-D-glucosamine:undecaprenyl-diphospho-N-acetylmuramoyl-L-alanyl-gamma-D-glutamyl-meso-2,6-diaminopimeloyl-D-alanyl-D-alanine 4-beta-N-acetylglucosaminlytransferase, EC 2.4.1.227
   UDP-N-acetylglucosamine + Undecaprenyl-diphospho-N-acetylmuramoyl-L-alanyl-D-glutamyl-meso-2-6-diaminopimeloyl-D-alanyl-D-alanine <-> UDP + Undecaprenyl-diphospho-N-acetylmuramoyl--N-acetylglucosamine-L-ala-D-glu-meso-2-6-diaminopimeloyl-D-ala-D-ala  (cytosol)
   Genes: ABC_RS00470

5. Undecaprenyl-diphospho-N-acetylmuramoyl-(N-acetylglucosamine)-, EC 6.3.1.2
   ATP + NH3 + Undecaprenyl-diphospho-N-acetylmuramoyl--N-acetylglucosamine-L-ala-D-glu-meso-2-6-diaminopimeloyl-D-ala-D-ala -> ADP + Phosphate + H+ + Undecaprenyl-diphospho-N-acetylmuramoyl-(N-acetylglucosamine)-L-alanyl-D-glutaminyl-meso-2,6-diaminopimeloyl-D-alanyl-D-alanine  (cytosol)
   Genes: ABC_RS11365 and ABC_RS20360

6. UDP-N-acetyl-D-glucosamine:N-acetyl-alpha-D-muramyl(oyl-L-Ala-gamma-D-Glu-L-Lys-D-Ala-D-Ala)-diphosphoundecaprenol 4-beta-N-acetylglucosaminlytransferase, EC 2.4.1.227
   UDP-N-acetylglucosamine + MurAc(oyl-L-Ala-D-gamma-Glu-L-Lys-D-Ala-D-Ala)-diphospho- undecaprenol <-> UDP + Undecaprenyl-diphospho-N-acetylmuramoyl-(N-acetylglucosamine)-L-alanyl-gamma-D-glutamyl-L-lysyl-D-alanyl-D-alanine  (cytosol)
   Genes: ABC_RS00470

7. Undecaprenyl-diphospho-N-acetylmuramoyl-(N-acetylglucosamine)-L-alanyl-gamma-D-glutamyl-L-lysyl-D-alanyl-D-alanine:ammonia ligase (ADP-forming), EC 6.3.5.-
   ATP + NH3 + Undecaprenyl-diphospho-N-acetylmuramoyl-(N-acetylglucosamine)-L-alanyl-gamma-D-glutamyl-L-lysyl-D-alanyl-D-alanine -> ADP + Phosphate + H+ + Undecaprenyl-diphospho-N-acetylmuramoyl-(N-acetylglucosamine)-L-alanyl-D-isoglutaminyl-L-lysyl-D-alanyl-D-alanine  (cytosol)
   Genes: ABC_RS11365 and ABC_RS20360